Blautia hydrogenotrophica DSM 10507 (cgj-tang/MAMBO_MCMC_run): Histidine metabolism
Organism: Blautia hydrogenotrophica DSM 10507
12 reactions and 14 genes.
The model file names no subsystems; reactions are grouped by the subsystem or pathway that their identifiers have in BiGG, VMH, KEGG or MetaCyc, so a group may be only a fragment of its pathway.

1. histidinol-phosphatase (HISTP), EC 3.1.3.15
   H2O + L-Histidinol phosphate -> L-Histidinol + phosphate  (cytosol)
   Genes: 476272.5.peg.1582 [g425]

2. histidinol dehydrogenase (HISTD), EC 1.1.1.23
   H2O + L-Histidinol + 2 NAD+ -> 3 H+ + L-histidine + 2 NADH  (cytosol)
   Genes: 476272.5.peg.241 [g423]

3. L-histidinol:NAD+ oxidoreductase (HISTDOX)
   L-Histidinol + NAD+ <-> H+ + L-Histidinal + NADH  (cytosol)
   Genes: 0000000.0.peg.241 [g424]

4. L-histidinal:NAD+ oxidoreductase (HISTLOX)
   H2O + L-Histidinal + NAD+ -> 2 H+ + L-histidine + NADH  (cytosol)
   Genes: 0000000.0.peg.241 [g424]

5. Imidazole acetaldeyde dehydrogenase (IMACTD), EC 1.2.1.3
   H2O + imidazole-4-acetaldehyde + NAD+ -> 2 H+ + imidazol-4-ylacetate + NADH  (cytosol)
   Genes: 0000000.0.peg.2040 [g20] or 0000000.0.peg.2918 [g21]

6. phosphoribosylpyrophosphate synthetase (PRPPS), EC 2.7.6.1
   ATP + alpha-D-Ribose 5-phosphate <-> AMP + H+ + 5-Phospho-alpha-D-ribose 1-diphosphate  (cytosol)
   Genes: 0000000.0.peg.3126 [g647] or 0000000.0.peg.817 [g648]

7. ATP phosphoribosyltransferase (ATPPRT), EC 2.4.2.17
   ATP + 5-Phospho-alpha-D-ribose 1-diphosphate -> Diphosphate + 1-(5-Phosphoribosyl)-ATP  (cytosol)
   Genes: 476272.5.peg.242 [g133] and 476272.5.peg.243 [g134]

8. phosphoribosyl-ATP pyrophosphatase (PRATPP), EC 3.6.1.31
   H2O + 1-(5-Phosphoribosyl)-ATP -> H+ + Diphosphate + 1-(5-Phosphoribosyl)-AMP  (cytosol)
   Genes: 0000000.0.peg.239 [g642]

9. phosphoribosyl-AMP cyclohydrolase (PRAMPC), EC 3.5.4.19
   H2O + 1-(5-Phosphoribosyl)-AMP -> 1-(5-Phosphoribosyl)-5-[(5-phosphoribosylamino)methylideneamino]imidazole-4-carboxamide  (cytosol)
   Genes: 0000000.0.peg.239 [g642]

10. 1-(5-phosphoribosyl)-5-[(5-phosphoribosylamino)methylideneamino)imidazole-4-carboxamide isomerase (PRMICI), EC 5.3.1.16
   1-(5-Phosphoribosyl)-5-[(5-phosphoribosylamino)methylideneamino]imidazole-4-carboxamide <-> 5-[(5-phospho-1-deoxyribulos-1-ylamino)methylideneamino]-1-(5-phosphoribosyl)imidazole-4-carboxamide  (cytosol)
   Genes: 0000000.0.peg.1454 [g645]

11. Imidazole-glycerol-3-phosphate synthase (IG3PS), EC 2.4.2.-
   L-glutamine + 5-[(5-phospho-1-deoxyribulos-1-ylamino)methylideneamino]-1-(5-phosphoribosyl)imidazole-4-carboxamide -> 5-Amino-1-(5-Phospho-D-ribosyl)imidazole-4-carboxamide + D-erythro-1-(Imidazol-4-yl)glycerol 3-phosphate + L-glutamate(1-) + H+  (cytosol)
   Genes: 476272.5.peg.3015 [g411] or 476272.5.peg.506 [g443]

12. imidazoleglycerol-phosphate dehydratase (IGPDH), EC 4.2.1.19
   D-erythro-1-(Imidazol-4-yl)glycerol 3-phosphate -> H2O + 3-(Imidazol-4-yl)-2-oxopropyl phosphate  (cytosol)
   Genes: 476272.5.peg.240 [g444]